Pathway: Biotin metabolism - Dactylosporangium vinaceum NRRL B-16293
KEGG pathway dmat00780
Organism: Dactylosporangium vinaceum NRRL B-16293 (Prokaryotes > Bacteria > Actinomycetota > Dactylosporangium)
The steps and any description are KEGG's general ones. This genome's genes are matched to them by orthology.
Class: Metabolism > Metabolism of cofactors and vitamins

[Biotin biosynthesis, pimeloyl-ACP/CoA => biotin (module M00123, complete in this genome)]
1) Pimeloyl-[acyl-carrier protein] => 8-Amino-7-oxononanoate. Pimeloyl-[acyl-carrier protein] + L-Alanine <=> 8-Amino-7-oxononanoate + Acyl-carrier protein + CO2 (R10124, EC 2.3.1.47). Catalysed by 8-amino-7-oxononanoate synthase: Dmats_38440.
2) New starting compound: Pimeloyl-CoA => 8-Amino-7-oxononanoate. Pimeloyl-CoA + L-Alanine <=> 8-Amino-7-oxononanoate + CoA + CO2 (R03210, EC 2.3.1.47). Catalysed by 8-amino-7-oxononanoate synthase: Dmats_38440.
3) 8-Amino-7-oxononanoate => 7,8-Diaminononanoate. S-Adenosyl-L-methionine + 8-Amino-7-oxononanoate <=> S-Adenosyl-4-methylthio-2-oxobutanoate + 7,8-Diaminononanoate (R03231, EC 2.6.1.62). Catalysed by adenosylmethionine---8-amino-7-oxononanoate aminotransferase: Dmats_46895.
4) 7,8-Diaminononanoate => Dethiobiotin. ATP + 7,8-Diaminononanoate + CO2 <=> ADP + Orthophosphate + Dethiobiotin (R03182, EC 6.3.3.3). Catalysed by dethiobiotin synthetase: bioD (Dmats_38435).
5) Dethiobiotin => Biotin. Dethiobiotin + Sulfur donor + 2 S-Adenosyl-L-methionine + 2 e- + 2 H+ <=> Biotin + 2 L-Methionine + 2 5'-Deoxyadenosine (R01078, EC 2.8.1.6). Catalysed by biotin synthase: bioB (Dmats_38445).

[Pimeloyl-ACP biosynthesis, BioC-BioH pathway, malonyl-ACP => pimeloyl-ACP (module M00572, partly present)]
1) Malonyl-[acyl-carrier protein] => Malonyl-[acp] methyl ester. Reaction R09543. No gene is listed for this step.
2) Malonyl-[acp] methyl ester => 3-Ketoglutaryl-[acp] methyl ester. Malonyl-[acp] methyl ester + Malonyl-[acyl-carrier protein] <=> 3-Ketoglutaryl-[acp] methyl ester + CO2 + Acyl-carrier protein (R10115, EC 2.3.1.179). Catalysed by 3-oxoacyl-[acyl-carrier-protein] synthase II: Dmats_13350, Dmats_13360, Dmats_33585, Dmats_39835, Dmats_40395.
3) 3-Ketoglutaryl-[acp] methyl ester => 3-Hydroxyglutaryl-[acp] methyl ester. 3-Ketoglutaryl-[acp] methyl ester + NADPH + H+ <=> 3-Hydroxyglutaryl-[acp] methyl ester + NADP+ (R10116, EC 1.1.1.100). Catalysed by 3-oxoacyl-[acyl-carrier protein] reductase: Dmats_03700, fabG (Dmats_05830), Dmats_09880, Dmats_17140, Dmats_19295, Dmats_22140, fabG (Dmats_33565), Dmats_40940, Dmats_46725, Dmats_46780, fabG (Dmats_47340).
4) 3-Hydroxyglutaryl-[acp] methyl ester => Enoylglutaryl-[acp] methyl ester. 3-Hydroxyglutaryl-[acp] methyl ester <=> Enoylglutaryl-[acp] methyl ester + H2O (R10117, EC 4.2.1.59). Catalysed by 3-hydroxyacyl-[acyl-carrier-protein] dehydratase: Dmats_33480, Dmats_33485.
5) Enoylglutaryl-[acp] methyl ester => Glutaryl-[acp] methyl ester. Reaction R10118. No gene is listed for this step.
6) Glutaryl-[acp] methyl ester => 3-Ketopimeloyl-[acp] methyl ester. Glutaryl-[acp] methyl ester + Malonyl-[acyl-carrier protein] <=> 3-Ketopimeloyl-[acp] methyl ester + CO2 + Acyl-carrier protein (R10119, EC 2.3.1.179). Catalysed by 3-oxoacyl-[acyl-carrier-protein] synthase II: Dmats_13350, Dmats_13360, Dmats_33585, Dmats_39835, Dmats_40395.
7) 3-Ketopimeloyl-[acp] methyl ester => 3-Hydroxypimeloyl-[acp] methyl ester. 3-Ketopimeloyl-[acp] methyl ester + NADPH + H+ <=> 3-Hydroxypimeloyl-[acp] methyl ester + NADP+ (R10120, EC 1.1.1.100). Catalysed by 3-oxoacyl-[acyl-carrier protein] reductase: Dmats_03700, fabG, Dmats_09880, Dmats_17140, Dmats_19295, Dmats_22140, Dmats_40940, Dmats_46725, Dmats_46780.
8) 3-Hydroxypimeloyl-[acp] methyl ester => Enoylpimeloyl-[acp] methyl ester. 3-Hydroxypimeloyl-[acp] methyl ester <=> Enoylpimeloyl-[acp] methyl ester + H2O (R10121, EC 4.2.1.59). Catalysed by 3-hydroxyacyl-[acyl-carrier-protein] dehydratase: Dmats_33480, Dmats_33485.
9) Enoylpimeloyl-[acp] methyl ester => Pimeloyl-[acyl-carrier protein] methyl ester. Reaction R10122. No gene is listed for this step.
10) Pimeloyl-[acyl-carrier protein] methyl ester => Pimeloyl-[acyl-carrier protein]. Reaction R09725. No gene is listed for this step.

[Further reactions]
- 8-Amino-7-(carboxyamino)nonanoate => Dethiobiotin. 8-Amino-7-(carboxyamino)nonanoate + ATP <=> Dethiobiotin + ADP + Orthophosphate (R12934, EC 6.3.3.3). Catalysed by dethiobiotin synthetase: bioD.
- Biotin => Biotinyl-5'-AMP. ATP + Biotin <=> Diphosphate + Biotinyl-5'-AMP (R01074, EC 6.3.4.15). Catalysed by BirA family transcriptional regulator, biotin operon repressor / biotin---[acetyl-CoA-carboxylase] ligase: Dmats_04515.
- Biotinyl-5'-AMP => Holo-[carboxylase]. Biotinyl-5'-AMP + Apo-[carboxylase] <=> AMP + Holo-[carboxylase] (R05145, EC 6.3.4.15). Catalysed by BirA family transcriptional regulator, biotin operon repressor / biotin---[acetyl-CoA-carboxylase] ligase: Dmats_04515.

[Modules complete in this genome]
- Biotin biosynthesis, pimeloyl-ACP/CoA => biotin (M00123)
